2-Acyl-sn-glycero-3-phosphoglycerol (N-C16:1) metabolism (SMP0692457)

Organism: Paraprevotella xylaniphila YIT 11841
Category: Metabolite Pathway / Metabolic
Propagated by homology from SMP0653539

Description
The metabolism of 1-Acyl-sn-glycero-3-phosphoethanolamine compounds represents a tightly coordinated sequence of biosynthetic and degradative processes that connect lipid metabolism with central carbon pathways such as glycolysis. The pathway typically begins with the formation of glycerol 3-phosphate, generated through the NADPH-dependent reduction of dihydroxyacetone phosphate (DHAP) by glycerol-3-phosphate dehydrogenase, linking the lipid pathway to glycolytic intermediates. This glycerol 3-phosphate then serves as a foundational scaffold for phospholipid biosynthesis. In the first acylation step, glycerol-3-phosphate acyltransferase transfers an acyl group from a corresponding acyl-CoA (such as lauroyl-, myristoyl-, or palmitoyl-CoA) to the sn-1 position, producing a lysophosphatidic acid (LysoPA) species. A second acyl chain, typically unsaturated, is added at the sn-2 position by 1-acylglycerol-3-phosphate O-acyltransferase, forming a fully acylated phosphatidic acid (PA). This PA is then activated by CDP-diglyceride synthetase using cytidine triphosphate (CTP) to yield CDP-diacylglycerol (CDP-DG), a key intermediate in the biosynthesis of phospholipids. Through the action of phosphatidylserine synthase, L-serine is incorporated to form phosphatidylserine (PS), which is subsequently decarboxylated by phosphatidylserine decarboxylase to produce phosphatidylethanolamine (PE). This PE can then undergo N-acylation of its ethanolamine headgroup, catalyzed by phospholipase A1, which transfers an additional acyl group (often saturated) from an acyl-CoA to form 1-Acyl-sn-glycero-3-phosphoethanolamine (N-acyl-PE). At this point, the N-acyl-PE molecule may function as a membrane-associated signaling or structural lipid. However, it can also be routed back into central metabolism. Glycerophosphoryl diester phosphodiesterase hydrolyzes the compound to yield 1-acyl-sn-glycerol 3-phosphate, ethanolamine, and a proton. The liberated ethanolamine is further catabolized by ethanolamine ammonia-lyase, which converts it into acetaldehyde and ammonia. Acetaldehyde is then oxidized by acetaldehyde dehydrogenase in the presence of NAD⁺ and Coenzyme A to form acetyl-CoA, a core metabolic intermediate that feeds directly into the TCA cycle or glycolysis via the acetyl-CoA.